Primary bile acid biosynthesis in Lactobacillus gasseri
Subsystem of Lactobacillus gasseri strain 497_LGAS (Tjmoutinho/Lactobacillus), a genome-scale metabolic model of Lactobacillus gasseri. It holds 6 reactions and 2 genes.
The model file names no subsystems; reactions are grouped by the subsystem or pathway that their identifiers have in BiGG, VMH, KEGG or MetaCyc, so a group may be only a fragment of its pathway.

- H2O + Taurochenodeoxycholate <-> Taurine + Chenodiol in the cytosol. chenodeoxycholoyltaurine amidohydrolase (EC 3.5.1.24, 3.5.1.74), encoded by 1596__SBML_DOTSBML_DOT__peg.669.
- H2O + Taurocholate <-> Taurine + Cholate in the cytosol. Taurocholate amidohydrolase (EC 3.5.1.24), encoded by 1596__SBML_DOTSBML_DOT__peg.669.
- H2O + Glycocholate <-> Glycine + Cholate in the cytosol. Glycocholate amidohydrolase (EC 3.5.1.24), encoded by 1596__SBML_DOTSBML_DOT__peg.669.
- H2O + Glycochenodeoxycholate <-> Glycine + Chenodiol in the cytosol. Glycochenodeoxycholate amidohydrolase (EC 3.5.1.24), encoded by 1596__SBML_DOTSBML_DOT__peg.669.
- Propionyl-CoA + Choloyl-CoA <-> CoA + 3alpha,7alpha,12alpha-Trihydroxy-5beta-24-oxocholestanoyl-CoA in the cytosol. 3alpha,7alpha,12alpha-trihydroxy-5beta-cholanoyl-CoA:propanoyl-CoA C-acyltransferase (EC 2.3.1.176), encoded by 1596__SBML_DOTSBML_DOT__peg.591.
- Propionyl-CoA + Chenodeoxycholoyl-CoA <-> CoA + 3alpha,7alpha-Dihydroxy-5beta-24-oxocholestanoyl-CoA in the cytosol. Propanoyl-CoA:acetyl-CoA C-acyltransferase (EC 2.3.1.176), encoded by 1596__SBML_DOTSBML_DOT__peg.591.

Genes: 1596__SBML_DOTSBML_DOT__peg.669, 1596__SBML_DOTSBML_DOT__peg.591